One subsystem of Path2Models BMID000000141616, a genome-scale metabolic model of Flavobacterium psychrophilum (strain JIP02/86 / ATCC 49511): 1 reaction and 2 genes.
The model assigns no subsystems; reactions are grouped by the KEGG pathway of their KEGG reaction, so a group may be only a fragment of its pathway. Arrows are two-way because the pipeline did not curate directions.

1. sedoheptulose-7-phosphate:D-glyceraldehyde-3-phosphate glycolaldehydetransferase, EC 2.2.1.-, 2.2.1.1
   sedoheptulose 7-phosphate(2-) + 1-deoxy-1-imino-D-erythrose 4-phosphate ⇌ 3-amino-3-deoxy-D-fructose 6-phosphate + D-ribose 5-phosphate  (intracellular)
   Genes: FP0682 or FP0683

Genes: FP0682, FP0683

Subsystem: Biosynthesis of ansamycins